One subsystem of AGORA2 Salmonella enterica subsp enterica serovar Agona str 61 O 08, a genome-scale metabolic model of Salmonella enterica subsp enterica serovar Agona str 61 O 08, version 2.01: 22 reactions and 31 genes.

- L-aspartate + H2O + O2 → Hydrogen peroxide + Ammonium + Oxaloacetate in the cytosol. L-aspartate oxidase (EC 1.4.3.16), encoded by SA61_RS08475 or WP_000989185.1. MetaNetX MNXR81763.
- L-aspartate + Fumarate → H+ + Iminoaspartate + Succinate in the cytosol. L-aspartate oxidase (EC 1.4.3.16), no gene assigned.
- Dihydroxyacetone phosphate + Iminoaspartate → 2 H2O + phosphate + quinolinate(2-) in the cytosol. quinolinate synthase (EC 4.1.99.-), encoded by 1265630.3.2301.peg. MetaNetX MNXR84092.
- 2 H+ + 5-Phospho-alpha-D-ribose 1-diphosphate + quinolinate(2-) → CO2 + Nicotinate D-ribonucleotide + Diphosphate in the cytosol. Nicotinate-Nucleotide Diphosphorylase (Carboxylating) (EC 2.4.2.19), encoded by 1265630.3.2475.peg. Rhea 12736; KEGG R03348; MetaNetX MNXR101980.
- ATP + H+ + Nicotinate D-ribonucleotide → Deamino-NAD+ + Diphosphate in the cytosol. Nicotinate-Nucleotide Adenylyltransferase (EC 2.7.7.1, 2.7.7.18), encoded by 1265630.3.1008_4.peg. Rhea 22863; KEGG R03005; MetaNetX MNXR101978.
- ATP + Deamino-NAD+ + Ammonium → AMP + H+ + NAD+ + Diphosphate in the cytosol. NAD synthase (nh3) (EC 6.3.1.5, 6.3.5.1), encoded by 1265630.3.3043.peg. Rhea 21191; KEGG R00189; MetaNetX MNXR101897.
- ATP + Deamino-NAD+ + L-glutamine + H2O → AMP + L-glutamate + H+ + NAD+ + Diphosphate in the cytosol. NAD Synthase (Glutamine-Hydrolysing) (EC 6.3.5.1), encoded by WP_000970051.1. Rhea 24387; KEGG R00257; MetaNetX MNXR97678.
- Deamino-NAD+ + H2O ⇌ AMP + 2 H+ + Nicotinate D-ribonucleotide in the cytosol. Deamino-NAD+ Nucleotidohydrolase (EC 3.6.1.9), encoded by WP_010835964.1.
- 5,6-Dimethylbenzimidazole + Nicotinate D-ribonucleotide → N1-(5-Phospho-alpha-D-ribosyl)-5,6-dimethylbenzimidazole + H+ + Nicotinate in the cytosol. Nicotinate-nucleotide dimethylbenzimidazole phosphoribosyltransferase (EC 2.4.2.21), encoded by SA61_RS21565 or WP_001193986.1. MetaNetX MNXR3837.
- H+ + Nicotinate + 5-Phospho-alpha-D-ribose 1-diphosphate → Nicotinate D-ribonucleotide + Diphosphate in the cytosol. NAPRTase (EC 2.4.2.11), encoded by SA61_RS19920 or WP_000191407.1. MetaNetX MNXR101910.
- H2O + Nicotinate D-ribonucleotide → Nicotinate D-ribonucleoside + phosphate in the cytosol. Nicotinate D-Ribonucleotide Phosphohydrolase (EC 3.1.3.-, 3.1.3.5), encoded by SA61_RS19600 or SA61_RS22385 or SA61_RS24150. Rhea 30938; KEGG R03346; MetaNetX MNXR102027.
- H+ + Nicotinate + alpha-D-Ribose 1-phosphate ⇌ Nicotinate D-ribonucleoside + phosphate in the cytosol. nucleotide phosphatase (EC 2.4.2.1), encoded by SA61_RS24720 or (WP_000224864.1 or WP_001119748.1). MetaNetX MNXR3856.
- L-aspartate + O2 → Hydrogen peroxide + H+ + Iminoaspartate in the cytosol. L-aspartate oxidase (EC 1.4.3.16), encoded by 1265630.3.322.peg. MetaNetX MNXR81767.
- H2O + NAD+ → AMP + 2 H+ + NMN in the cytosol. NAD diphosphatase (EC 3.6.1.22, 3.6.1.9), encoded by WP_010835964.1.
- ATP + H+ + NMN → NAD+ + Diphosphate in the cytosol. nicotinamide-nucleotide adenylyltransferase (EC 2.7.7.1, 2.7.7.18), encoded by SA61_RS24765 or SA61_RS11460. Rhea 21363; KEGG R00137; MetaNetX MNXR95841.
- ADP + H+ + NMN → ATP + N-Ribosylnicotinamide in the cytosol. NMN phosphatase (EC 3.1.3.2), encoded by SA61_RS24765 or SA61_RS22440. MetaNetX MNXR4644.
- phosphate + N-Ribosylnicotinamide ⇌ H+ + Nicotinamide + alpha-D-Ribose 1-phosphate in the cytosol. Purine-Nucleoside Phosphorylase (EC 2.4.2.-, 2.4.2.1), encoded by SA61_RS24720 or SA61_RS26665 or (WP_000224864.1 or WP_001119748.1). KEGG R02294; MetaNetX MNXR103048.
- H2O + Nicotinamide → Nicotinate + Ammonium in the cytosol. nicotinamidase (EC 3.5.1.19), encoded by SA61_RS20735. MetaNetX MNXR83458.
- ATP + NAD+ → ADP + H+ + NADP+ in the cytosol. NAD Kinase (EC 2.7.1.23), encoded by SA61_RS17480. Rhea 18632; KEGG R00104; MetaNetX MNXR101882.
- dTTP + NAD+ → dTDP + H+ + NADP+ in the cytosol. NAD kinase (dTTP) (EC 2.7.1.23), encoded by SA61_RS17480. MetaNetX MNXR94325.
- H2O + NADP+ → NAD+ + phosphate in the cytosol. NADP phosphatase (EC 3.1.3.-, 3.1.3.1, 3.1.3.2), encoded by WP_000830109.1.
- NAD+ + NADPH ⇌ NADH + NADP+ in the cytosol. NAD(P) transhydrogenase (B-specific) (EC 1.6.1.1), encoded by (SA61_RS24220 or WP_001120791.1) or SA61_RS08300 or (SA61_RS08295 or WP_000014056.1). MetaNetX MNXR3771.

Genes: SA61_RS08475, WP_000989185.1, 1265630.3.322.peg, WP_010835964.1, SA61_RS17480, WP_000830109.1, 1265630.3.3043.peg, WP_000970051.1, SA61_RS19920, WP_000191407.1, SA61_RS24765, SA61_RS11460, SA61_RS22440, SA61_RS20735, 1265630.3.1008_4.peg, SA61_RS21565, WP_001193986.1, 1265630.3.2475.peg, SA61_RS24720, WP_000224864.1, WP_001119748.1, SA61_RS19600, SA61_RS22385, SA61_RS24150, SA61_RS26665, 1265630.3.2301.peg, SA61_RS24220, WP_001120791.1, SA61_RS08300, SA61_RS08295, WP_000014056.1

Subsystem: NAD metabolism